Transport in an organism or community that the file does not name (part 1 of 2)
Subsystem of SRR9220065.asm1 (Gibbons-Lab/2021_microbiome_course_data), a genome-scale metabolic model of an organism or community that the file does not name. It holds 224 reactions and 257 genes.
The model file names no subsystems; reactions are grouped by the subsystem or pathway that their identifiers have in BiGG, VMH, KEGG or MetaCyc, so a group may be only a fragment of its pathway.

- 2 Hydroxymethyl phenol [extracellular space] + H+ [extracellular space] <-> 2 Hydroxymethyl phenol [cytosol] + H+ [cytosol]. 2  hydroxymethyl phenol transport inout via proton symport, no gene assigned.
- Trans 4 Hydroxy L proline [extracellular space] <-> Trans 4 Hydroxy L proline [cytosol]. Trans-4-Hydroxy-L-proline transport (transport mechanism unknown - evidence from biolog data), no gene assigned.
- 4-Hydroxy-L-threonine [extracellular space] <-> 4-Hydroxy-L-threonine [periplasm]. 4-hydroxy-L-threonine transport, encoded by k141_160_135 or k141_330_20 or k141_692_251 or k141_733_530.
- N-Acetyl-D-glucosamine [extracellular space] + Phosphoenolpyruvate [cytosol] -> N-Acetyl-D-glucosamine 6-phosphate [cytosol] + Pyruvate [cytosol]. N-Acetyl-D-glucosamine transport via PEP:Pyr PTS, encoded by k141_320_168 or k141_499_166 or (k141_320_168 and k141_476_117) or (k141_320_168 and k141_476_117 and k141_692_95).
- D-Galactose [extracellular space] + Phosphoenolpyruvate [cytosol] <-> D-Galactose 6-phosphate [cytosol] + Pyruvate [cytosol]. Galactose transport via PTS, encoded by k141_320_168 and k141_598_144 and k141_733_32.
- Lactose [extracellular space] + Phosphoenolpyruvate [cytosol] <-> Lactose-6-phosphate [cytosol] + Pyruvate [cytosol]. Lactose transport via PEP:Pyr PTS, encoded by k141_598_144 and k141_733_32.
- Adenosine [extracellular space] + H+ [extracellular space] -> Adenosine [cytosol] + H+ [cytosol]. Adenosine transport in via proton symport, encoded by k141_733_480.
- Ala-Gln [extracellular space] + ATP [cytosol] + H2O [cytosol] -> ADP [cytosol] + Ala-Gln [cytosol] + H+ [cytosol] + Phosphate [cytosol]. Dipeptide transport via ABC system ala-gln, encoded by k141_598_73.
- L-alanylglycine [extracellular space] + ATP [cytosol] + H2O [cytosol] -> ADP [cytosol] + L-alanylglycine [cytosol] + H+ [cytosol] + Phosphate [cytosol]. Dipeptide transport via ABC system ala-gly, encoded by k141_598_73.
- Ala-His [extracellular space] + ATP [cytosol] + H2O [cytosol] -> ADP [cytosol] + Ala-His [cytosol] + H+ [cytosol] + Phosphate [cytosol]. Dipeptide transport via ABC system ala-his, encoded by k141_598_73.
- Ala-Leu [extracellular space] + ATP [cytosol] + H2O [cytosol] -> ADP [cytosol] + Ala-Leu [cytosol] + H+ [cytosol] + Phosphate [cytosol]. Dipeptide transport via ABC system ala-leu, encoded by k141_598_73.
- Ala-L-Thr-L [extracellular space] + ATP [cytosol] + H2O [cytosol] -> ADP [cytosol] + Ala-L-Thr-L [cytosol] + H+ [cytosol] + Phosphate [cytosol]. Dipeptide transport via ABC system ala-thr, encoded by k141_598_73.
- L-Alanine [extracellular space] + ATP [cytosol] + H2O [cytosol] -> ADP [cytosol] + L-Alanine [cytosol] + H+ [cytosol] + Phosphate [cytosol]. L-alanine transport via ABC system, encoded by k141_692_231 or k141_692_415 or k141_733_224 or k141_733_225 or (k141_287_64 and k141_287_65 and k141_287_66 and k141_287_67).
- D-Allose [extracellular space] <-> D-Allose [cytosol]. D-Allose transport (transport mechanism unknown - evidence from biolog data), no gene assigned.
- Arbutin [extracellular space] + Phosphoenolpyruvate [cytosol] -> Arbutin 6-phosphate [cytosol] + Pyruvate [cytosol]. Arbutin transport via PEPPyr PTS, encoded by k141_320_168 or (k141_320_168 and k141_499_166).
- L-Arabinose [extracellular space] + H+ [extracellular space] -> L-Arabinose [cytosol] + H+ [cytosol]. L-arabinose transport via proton symport, encoded by k141_499_101 or k141_797_274.
- L-Ascorbate [extracellular space] + Phosphoenolpyruvate [cytosol] -> L-ascorbate-6-phosphate [cytosol] + Pyruvate [cytosol]. L-ascorbate transport via PEP:Pyr PTS, encoded by k141_320_168 and k141_797_96.
- L-Asparagine [extracellular space] + H+ [extracellular space] -> L-Asparagine [cytosol] + H+ [cytosol]. L asparagine reversible transport via proton symport, encoded by k141_698_23 or k141_733_472 or k141_797_150.
- Arsenite [cytosol] <-> Arsenite [extracellular space]. Arsenite transport via diffusion (extracellular to cytoplasm), encoded by k141_287_19.
- Arsenate [cytosol] -> Arsenate [extracellular space]. Arsenate transporter, encoded by k141_287_19.
- L-Aspartate [extracellular space] + ATP [cytosol] + H2O [cytosol] -> ADP [cytosol] + L-Aspartate [cytosol] + H+ [cytosol] + Phosphate [cytosol]. L-aspartate transport via ABC system (EC 3.6.3.21), encoded by k141_692_231 or k141_692_415 or k141_733_224 or k141_733_225 or (k141_733_224 and k141_733_225) or (k141_476_101 and k141_476_102 and k141_476_103).
- L-Aspartate [extracellular space] + H+ [extracellular space] -> L-Aspartate [cytosol] + H+ [cytosol]. L aspartate reversible transport via proton symport, encoded by k141_499_97 or k141_698_23 or k141_733_472 or k141_797_150 or k141_797_223.
- Beta-Alanine [extracellular space] + H+ [extracellular space] -> Beta-Alanine [cytosol] + H+ [cytosol]. Beta Alanine transport in via proton symport, encoded by k141_643_159.
- ATP [cytosol] + Butanesulfonate [extracellular space] + H2O [cytosol] -> ADP [cytosol] + Butanesulfonate [cytosol] + H+ [cytosol] + Phosphate [cytosol]. Butanesulfonate transport via ABC system, encoded by k141_361_127 and k141_692_246.
- ATP [cytosol] + Calcium [cytosol] + H2O [cytosol] -> ADP [cytosol] + Calcium [extracellular space] + H+ [cytosol] + Phosphate [cytosol]. Calcium efflux  via ABC system (EC 3.6.3.8), encoded by k141_797_42.
- Calcium [cytosol] + H+ [extracellular space] -> Calcium [extracellular space] + H+ [cytosol]. Calcium transport inout via proton antiporter, encoded by k141_160_1.
- 2 Ferrocytochrome c C42H53FeN8O6S2 [cytosol] + Hydrogen peroxide [periplasm] -> 2 Ferricytochrome c C42H52FeN8O6S2 [cytosol] + 2 H2O [periplasm]. Cytochrome c peroxidase, encoded by k141_744_22.
- ATP [cytosol] + Cadmium [cytosol] + H2O [cytosol] -> ADP [cytosol] + Cadmium [extracellular space] + H+ [cytosol] + Phosphate [cytosol]. Cadmium transport out via ABC system (EC 3.6.3.3, 3.6.3.46), encoded by k141_287_50 or k141_361_13.
- ATP [cytosol] + Cellobiose [extracellular space] + H2O [cytosol] -> ADP [cytosol] + Cellobiose [cytosol] + H+ [cytosol] + Phosphate [cytosol]. Cellobiose transport via ATP transporter, encoded by k141_160_26 and k141_160_81.
- ATP [cytosol] + Choline sulfate [extracellular space] + H2O [cytosol] -> ADP [cytosol] + Choline sulfate [cytosol] + H+ [cytosol] + Phosphate [cytosol]. Choline sulfate transport in via ABC system, encoded by k141_733_445 and k141_733_446.
- ATP [cytosol] + L-Carnitine [extracellular space] + H2O [cytosol] -> ADP [cytosol] + L-Carnitine [cytosol] + H+ [cytosol] + Phosphate [cytosol]. L-carnitine transport via ABC system, encoded by k141_733_446 or (k141_733_445 and k141_733_446).
- Cytosine [extracellular space] + H+ [extracellular space] -> Cytosine [cytosol] + H+ [cytosol]. Cytosine transport in via proton symport, encoded by k141_361_153.
- ATP [cytosol] + Crotonobetaine [extracellular space] + H2O [cytosol] -> ADP [cytosol] + Crotonobetaine [cytosol] + H+ [cytosol] + Phosphate [cytosol]. Crotonobetaine transport in via ABC system, encoded by k141_733_446 or (k141_733_445 and k141_733_446).
- ATP [cytosol] + L-Cysteine [extracellular space] + H2O [cytosol] -> ADP [cytosol] + L-Cysteine [cytosol] + H+ [cytosol] + Phosphate [cytosol]. L-cysteine transport via ABC system (EC 3.6.3.21), encoded by k141_692_231 or k141_692_415 or k141_733_224 or k141_733_225 or (k141_733_225 and k141_733_614).
- Cytidine [extracellular space] + H+ [extracellular space] -> Cytidine [cytosol] + H+ [cytosol]. Cytidine transport in via proton symport, encoded by k141_733_477 or k141_733_480 or k141_733_686.
- Chloride [extracellular space] <-> Chloride [cytosol]. Major Facilitator(MFS) TCDB:2.A.1.14.6, encoded by k141_598_117.
- D-Alanine [extracellular space] + H+ [extracellular space] -> D-Alanine [cytosol] + H+ [cytosol]. D-alanine transport via proton symport, encoded by k141_338_180 or k141_65_22 or k141_797_73.
- Dodecanoate (n-C12:0) [periplasm] + H+ [periplasm] -> Dodecanoate (n-C12:0) [cytosol] + H+ [cytosol]. Dodecanoate transport via proton symport, encoded by k141_733_654.
- Dihydroxyacetone [extracellular space] <-> Dihydroxyacetone [cytosol]. Dihydroxyacetone transport via facilitated diffusion, encoded by k141_651_77.
- Ala L asp L [extracellular space] + ATP [cytosol] + H2O [cytosol] -> ADP [cytosol] + Ala L asp L [cytosol] + H+ [cytosol] + Phosphate [cytosol]. Dipeptide transport via ABC system  ala asp, encoded by k141_598_73 or (k141_160_118 and k141_160_27 and k141_160_28 and k141_160_29).
- ATP [cytosol] + Gly glu L [extracellular space] + H2O [cytosol] -> ADP [cytosol] + Gly glu L [cytosol] + H+ [cytosol] + Phosphate [cytosol]. Dipeptide transport via ABC system  gly glu, encoded by k141_598_73 or (k141_160_118 and k141_160_27 and k141_160_28 and k141_160_29).
- ATP [cytosol] + H2O [cytosol] + Met L ala L C8H16N2O3S [extracellular space] -> ADP [cytosol] + H+ [cytosol] + Met L ala L C8H16N2O3S [cytosol] + Phosphate [cytosol]. Dipeptide transport via ABC system  met ala, encoded by k141_598_73 or (k141_160_118 and k141_160_27 and k141_160_28 and k141_160_29).
- ATP [cytosol] + Gly asp L [extracellular space] + H2O [cytosol] -> ADP [cytosol] + Gly asp L [cytosol] + H+ [cytosol] + Phosphate [cytosol]. Dipeptide transport via ABC system  gly asp, encoded by k141_598_73 or (k141_160_118 and k141_160_27 and k141_160_28 and k141_160_29).
- ATP [cytosol] + Gly pro L C7H12N2O3 [extracellular space] + H2O [cytosol] -> ADP [cytosol] + Gly pro L C7H12N2O3 [cytosol] + H+ [cytosol] + Phosphate [cytosol]. Dipeptide transport via ABC system  gly pro L, encoded by k141_598_73 or (k141_160_118 and k141_160_27 and k141_160_28 and k141_160_29).
- ATP [cytosol] + Cys Gly [extracellular space] + H2O [cytosol] -> ADP [cytosol] + Cys Gly [cytosol] + H+ [cytosol] + Phosphate [cytosol]. Dipeptide transport via ABC system  cgly, encoded by k141_598_73 or (k141_160_118 and k141_160_27 and k141_160_28 and k141_160_29).
- Ala L glu L [extracellular space] + ATP [cytosol] + H2O [cytosol] -> ADP [cytosol] + Ala L glu L [cytosol] + H+ [cytosol] + Phosphate [cytosol]. Dipeptide transport via ABC system  ala glu, encoded by k141_598_73 or (k141_160_118 and k141_160_27 and k141_160_28 and k141_160_29).
- ATP [cytosol] + Gly asn L [extracellular space] + H2O [cytosol] -> ADP [cytosol] + Gly asn L [cytosol] + H+ [cytosol] + Phosphate [cytosol]. Dipeptide transport via ABC system  gly asn, encoded by k141_598_73 or (k141_160_118 and k141_160_27 and k141_160_28 and k141_160_29).
- 5'-deoxyribose [cytosol] -> 5'-deoxyribose [extracellular space]. 5-Deoxy-D-ribose transport by diffusion, no gene assigned.
- 5-Methylthio-5-deoxy-D-ribulose 1-phosphate [cytosol] -> 5-Methylthio-5-deoxy-D-ribulose 1-phosphate [extracellular space]. S-methyl-5-thio-D-ribose 1-phosphate transport via diffusion, no gene assigned.
- H+ [extracellular space] + D-Serine [extracellular space] -> H+ [cytosol] + D-Serine [cytosol]. D-serine transport via proton symport, encoded by k141_338_180 or k141_65_22 or k141_797_73.
- 1-deoxy-D-xylulose [extracellular space] <-> 1-deoxy-D-xylulose [periplasm]. 1-deoxy-d-xyluose transport, encoded by k141_160_135 or k141_330_20 or k141_692_251 or k141_733_530.
- Ethanolamine [extracellular space] + H+ [extracellular space] -> Ethanolamine [cytosol] + H+ [cytosol]. Ethanolamine transport inout via proton symport, encoded by k141_320_142.
- ATP [cytosol] + Ethanesulfonate [extracellular space] + H2O [cytosol] -> ADP [cytosol] + Ethanesulfonate [cytosol] + H+ [cytosol] + Phosphate [cytosol]. Ethanesulfonate transport via ABC system, encoded by k141_361_127 and k141_692_246.
- ATP [cytosol] + Fe2+ [extracellular space] + H2O [cytosol] -> ADP [cytosol] + Fe2+ [cytosol] + H+ [cytosol] + Phosphate [cytosol]. Iron (II) transport via ABC system, encoded by k141_287_112 or k141_476_37 or (k141_338_40 and k141_476_37) or (k141_476_38 and k141_476_39) or (k141_476_37 and k141_476_38 and k141_476_39).
- ATP [cytosol] + Fe(III)dicitrate [extracellular space] + H2O [cytosol] -> ADP [cytosol] + 2 Citrate [cytosol] + Iron (Fe3+) [cytosol] + H+ [cytosol] + Phosphate [cytosol]. Iron transport from ferric-dicitrate via ABC system, encoded by k141_476_38 and k141_476_39.
- Iron (Fe3+) [extracellular space] <-> Iron (Fe3+) [cytosol]. Ferric iron uptake, plasma membrane, encoded by k141_692_165 or (k141_692_164 and k141_692_165).
- ATP [cytosol] + Iron (Fe3+) [extracellular space] + H2O [cytosol] -> ADP [cytosol] + Iron (Fe3+) [cytosol] + H+ [cytosol] + Phosphate [cytosol]. Iron (III) transport via ABC system (EC 3.6.3.30), encoded by k141_476_37 or k141_582_1 or k141_582_2 or k141_606_1 or k141_797_269 or (k141_582_1 and k141_582_2) or (k141_582_2 and k141_606_1).
- ATP [cytosol] + 2 Citrate [extracellular space] + Iron (Fe3+) [extracellular space] + H2O [cytosol] -> ADP [cytosol] + 2 Citrate [cytosol] + Iron (Fe3+) [cytosol] + H+ [cytosol] + Phosphate [cytosol]. Iron  III  dicitrate transport via ABC system, encoded by k141_582_2 or (k141_476_38 and k141_476_39) or (k141_582_1 and k141_582_2).
- Formate [extracellular space] + H+ [extracellular space] -> Formate [cytosol] + H+ [cytosol]. Formate transport in via proton symport, encoded by k141_320_97 or k141_692_276.
- D-Fructose [extracellular space] + Phosphoenolpyruvate [cytosol] -> D-Fructose 1-phosphate [cytosol] + Pyruvate [cytosol]. D-fructose transport via PEP:Pyr PTS, encoded by k141_252_138 or k141_733_483 or (k141_252_140 and k141_733_116) or (k141_320_168 and k141_733_114) or (k141_320_168 and k141_733_115) or (k141_320_168 and k141_733_116) or (k141_320_168 and k141_733_483) or (k141_320_168 and k141_760_27) or (k141_36_21 and k141_36_22) or (k141_576_2 and k141_733_116 and k141_797_309) or (k141_252_140 and k141_733_114 and k141_733_116 and k141_797_309) or (k141_252_141 and k141_576_2 and k141_733_116 and k141_797_308) or (k141_320_168 and k141_733_114 and k141_733_115 and k141_733_116).
- D-Fructose [periplasm] + H+ [periplasm] -> D-Fructose [cytosol] + H+ [cytosol]. D-fructose transport in via proton symport (periplasm), encoded by k141_797_274.
- Fumarate [extracellular space] + H+ [extracellular space] -> Fumarate [cytosol] + H+ [cytosol]. Fumarate reversible transport via symport, encoded by k141_692_454 or k141_744_12.
- D-Galactonate [extracellular space] + H+ [extracellular space] -> D-Galactonate [cytosol] + H+ [cytosol]. D-galactonate transport via proton symport, reversible, encoded by k141_36_9.
- D Galactarate [extracellular space] + H+ [extracellular space] -> D Galactarate [cytosol] + H+ [cytosol]. Galactarate transport in via proton symport, encoded by k141_643_33.
- Galactitol [extracellular space] + Phosphoenolpyruvate [cytosol] -> Galactitol 1-phosphate [cytosol] + Pyruvate [cytosol]. Galactitol transport via PEP:Pyr PTS, encoded by k141_320_168 or (k141_320_168 and k141_733_408) or (k141_733_408 and k141_733_409) or (k141_14_1 and k141_14_3 and k141_733_409).
- D-Galacturonate [extracellular space] + H+ [extracellular space] -> D-Galacturonate [cytosol] + H+ [cytosol]. D-galacturonate transport via proton symport, reversible, encoded by k141_338_231.
- ATP [cytosol] + D-Galactose [extracellular space] + H2O [cytosol] -> ADP [cytosol] + D-Galactose [cytosol] + H+ [cytosol] + Phosphate [cytosol]. D-galactose transport via ABC system (EC 3.6.3.17), encoded by k141_733_466 or (k141_797_271 and k141_797_272 and k141_797_273).
- D-Galactose [extracellular space] + H+ [extracellular space] -> D-Galactose [cytosol] + H+ [cytosol]. D galactose transport in via proton symport, encoded by k141_338_143 or k141_493_34 or k141_643_21 or k141_733_72 or k141_797_184 or k141_797_274.
- D-Glucosamine [extracellular space] + Phosphoenolpyruvate [cytosol] -> D-Glucosamine 6-phosphate [cytosol] + Pyruvate [cytosol]. D-glucosamine transport via PEP:Pyr PTS, encoded by k141_320_168 or k141_499_166 or (k141_320_168 and k141_476_117).
- ATP [cytosol] + Gamma-butyrobetaine [extracellular space] + H2O [cytosol] -> ADP [cytosol] + Gamma-butyrobetaine [cytosol] + H+ [cytosol] + Phosphate [cytosol]. Gamma butyrobetaine transport in via ABC system, encoded by k141_733_445 and k141_733_446.
- D-Gluconate [extracellular space] + H+ [extracellular space] -> D-Gluconate [cytosol] + H+ [cytosol]. D-gluconate transport via proton symport, reversible, encoded by k141_287_106 or k141_643_85.
- D-Glucuronate [extracellular space] + H+ [extracellular space] -> D-Glucuronate [cytosol] + H+ [cytosol]. D-glucuronate transport via proton symport, reversible, encoded by k141_338_231 or k141_643_48.
- ATP [cytosol] + D-Glucose [extracellular space] + H2O [cytosol] -> ADP [cytosol] + D-Glucose [cytosol] + H+ [cytosol] + Phosphate [cytosol]. D-glucose transport via ABC system (EC 3.6.3.17), encoded by (k141_160_100 and k141_160_106) or (k141_160_100 and k141_733_159) or (k141_287_69 and k141_287_71 and k141_797_273) or (k141_797_271 and k141_797_272 and k141_797_273).
- D-Glucose [extracellular space] + Phosphoenolpyruvate [cytosol] -> D-Glucose 6-phosphate [cytosol] + Pyruvate [cytosol]. D-glucose transport via PEP:Pyr PTS, encoded by k141_499_166 or k141_643_113 or (k141_320_167 and k141_598_87) or (k141_320_168 and k141_476_117) or (k141_320_168 and k141_692_95) or (k141_320_168 and k141_733_114) or (k141_320_168 and k141_733_115) or (k141_320_168 and k141_733_116) or (k141_320_168 and k141_598_87 and k141_692_95).
- ATP [cytosol] + L-Glutamine [extracellular space] + H2O [cytosol] -> ADP [cytosol] + L-Glutamine [cytosol] + H+ [cytosol] + Phosphate [cytosol]. L-glutamine transport via ABC system (EC 3.6.3.21), encoded by k141_692_231 or k141_692_300 or k141_692_415 or k141_733_224 or k141_733_225 or (k141_476_101 and k141_733_616) or (k141_692_300 and k141_692_413) or (k141_692_414 and k141_692_415) or (k141_692_415 and k141_733_225 and k141_733_227) or (k141_252_1 and k141_692_413 and k141_692_414 and k141_733_225).
- ATP [cytosol] + Beta-1,3/1,4-glucan (Barley, n=6, Glc beta1->3,4 Glc) [extracellular space] + H2O [cytosol] -> ADP [cytosol] + Beta-1,3/1,4-glucan (Barley, n=6, Glc beta1->3,4 Glc) [cytosol] + H+ [cytosol] + Phosphate [cytosol]. Glucan transport via ATP transporter, encoded by k141_733_495.
- ATP [cytosol] + Beta-1,3/1,4-glucan (Barley, n=4, Glc beta1->3,4 Glc) [extracellular space] + H2O [cytosol] -> ADP [cytosol] + Beta-1,3/1,4-glucan (Barley, n=4, Glc beta1->3,4 Glc) [cytosol] + H+ [cytosol] + Phosphate [cytosol]. Glucan transport via ATP transporter, encoded by k141_733_495.
- ATP [cytosol] + L-Glutamate [extracellular space] + H2O [cytosol] -> ADP [cytosol] + L-Glutamate [cytosol] + H+ [cytosol] + Phosphate [cytosol]. L-glutamate transport via ABC system (EC 3.6.3.21), encoded by k141_692_231 or k141_692_415 or k141_733_224 or k141_733_225 or (k141_692_414 and k141_692_415) or (k141_733_224 and k141_733_225) or (k141_476_101 and k141_476_102 and k141_476_103).
- L-Glutamate [extracellular space] + H+ [extracellular space] -> L-Glutamate [cytosol] + H+ [cytosol]. L glutamate transport via proton symport  reversible, encoded by k141_499_97 or k141_733_472 or k141_733_72 or k141_797_223.
- L-Glutamate [extracellular space] + Sodium [extracellular space] -> L-Glutamate [cytosol] + Sodium [cytosol]. Na+/glutamate symport, encoded by k141_499_97 or k141_733_24 or k141_797_223.
- Glycerol 3-phosphate [extracellular space] + H+ [extracellular space] -> Glycerol 3-phosphate [cytosol] + H+ [cytosol]. Glycerol 3 phosphate transport in via proton symport, encoded by k141_733_554.
- ATP [cytosol] + Glycine betaine [extracellular space] + H2O [cytosol] -> ADP [cytosol] + Glycine betaine [cytosol] + H+ [cytosol] + Phosphate [cytosol]. Glycine betaine transport via ABC system, encoded by k141_733_446 or (k141_643_144 and k141_643_145) or (k141_733_445 and k141_733_446) or (k141_733_446 and k141_733_448) or (k141_643_145 and k141_733_446 and k141_733_447).
- Glycine betaine [extracellular space] + H+ [extracellular space] -> Glycine betaine [cytosol] + H+ [cytosol]. Glycine betaine transport via proton symport, reversible, encoded by k141_733_371.
- ATP [cytosol] + Glycerol 3-phosphate [extracellular space] + H2O [cytosol] -> ADP [cytosol] + Glycerol 3-phosphate [cytosol] + H+ [cytosol] + Phosphate [cytosol]. Sn-Glycerol 3-phosphate transport via ABC system (EC 3.6.3.20), encoded by (k141_287_68 and k141_287_69) or (k141_287_70 and k141_287_71 and k141_733_159).
- Glycerol 3-phosphate [extracellular space] + Phosphate [cytosol] -> Glycerol 3-phosphate [cytosol] + Phosphate [extracellular space]. Glycerol-3-phosphate : phosphate antiporter, encoded by k141_499_112 or k141_499_136 or k141_733_554.
- ATP [cytosol] + Gly-Cys [extracellular space] + H2O [cytosol] -> ADP [cytosol] + Gly-Cys [cytosol] + Phosphate [cytosol]. Gly-Cys ABC transporters, encoded by k141_598_73.
- ATP [cytosol] + Gly-Gln [extracellular space] + H2O [cytosol] -> ADP [cytosol] + Gly-Gln [cytosol] + H+ [cytosol] + Phosphate [cytosol]. Dipeptide transport via ABC system gly-gln, encoded by k141_598_73.
- ATP [cytosol] + Glycine-glycine-glutamine tripeptide [extracellular space] + H2O [cytosol] -> ADP [cytosol] + Glycine-glycine-glutamine tripeptide [cytosol] + H+ [cytosol] + Phosphate [cytosol]. Tripeptide transport, encoded by k141_598_73.
- ATP [cytosol] + Gly-Leu [extracellular space] + H2O [cytosol] -> ADP [cytosol] + Gly-Leu [cytosol] + Phosphate [cytosol]. Gly-Leu ABC transporters, encoded by k141_598_73.
- ATP [cytosol] + Gly-Met [extracellular space] + H2O [cytosol] -> ADP [cytosol] + Gly-Met [cytosol] + H+ [cytosol] + Phosphate [cytosol]. Dipeptide transport via ABC system gly-met, encoded by k141_598_73.
- ATP [cytosol] + Gly-Phe [extracellular space] + H2O [cytosol] -> ADP [cytosol] + Gly-Phe [cytosol] + Phosphate [cytosol]. Gly-Phe ABC transporters, encoded by k141_598_73.
- ATP [cytosol] + Gly-Tyr [extracellular space] + H2O [cytosol] -> ADP [cytosol] + Gly-Tyr [cytosol] + Phosphate [cytosol]. Gly-Try ABC transporters, encoded by k141_598_73.
- ATP [cytosol] + Glycine [periplasm] + H2O [cytosol] -> ADP [cytosol] + Glycine [cytosol] + H+ [cytosol] + Phosphate [cytosol]. Glycine transport via ABC system, encoded by (k141_252_1 and k141_252_2 and k141_252_3 and k141_252_4) or (k141_287_65 and k141_287_66 and k141_287_67 and k141_361_164).
- ATP [cytosol] + Reduced glutathione [extracellular space] + H2O [cytosol] -> ADP [cytosol] + Reduced glutathione [cytosol] + H+ [cytosol] + Phosphate [cytosol]. Glutathione transport, encoded by (k141_160_28 and k141_692_392) or (k141_733_224 and k141_733_225) or (k141_733_225 and k141_733_614) or (k141_160_80 and k141_160_81 and k141_160_82 and k141_692_392) or (k141_160_80 and k141_160_82 and k141_692_392 and k141_733_495) or (k141_160_81 and k141_160_82 and k141_287_41 and k141_692_392) or (k141_160_81 and k141_160_82 and k141_692_389 and k141_692_392) or (k141_160_82 and k141_287_41 and k141_692_392 and k141_733_495) or (k141_160_82 and k141_692_389 and k141_692_392 and k141_733_495).
- Hydrogen sulfide [cytosol] <-> Hydrogen sulfide [extracellular space]. H2s transport (diffusion), spontaneous (no gene).
- ATP [cytosol] + H2O [cytosol] + Bicarbonate [extracellular space] -> ADP [cytosol] + H+ [cytosol] + Bicarbonate [cytosol] + Phosphate [cytosol]. Bicarbonate transport via ABC, encoded by k141_692_404.
- H+ [periplasm] + Hexadecanoate (n-C16:0) [periplasm] -> H+ [cytosol] + Hexadecanoate (n-C16:0) [cytosol]. Hexadecanoate transport via proton symport, encoded by k141_733_651.
- ATP [cytosol] + H2O [cytosol] + Protoheme [extracellular space] -> ADP [cytosol] + H+ [cytosol] + Protoheme [cytosol] + Phosphate [cytosol]. Heme transport via ABC system (EC 3.6.3.41), encoded by k141_338_40 or k141_733_515.
- ATP [cytosol] + H2O [cytosol] + Hexanesulfonate [extracellular space] -> ADP [cytosol] + H+ [cytosol] + Hexanesulfonate [cytosol] + Phosphate [cytosol]. Hexanesulfonate transport via ABC system, encoded by k141_361_127 and k141_692_246.
- Mercury charged 2 [extracellular space] <-> Mercury charged 2 [cytosol]. Mercury transport, no gene assigned.
- ATP [cytosol] + H2O [cytosol] + L-Histidine [extracellular space] -> ADP [cytosol] + H+ [cytosol] + L-Histidine [cytosol] + Phosphate [cytosol]. L-histidine transport via ABC system (EC 3.6.3.21), encoded by k141_692_231 or k141_692_415 or k141_733_224 or k141_733_225 or k141_733_614 or k141_733_615 or k141_733_616 or k141_733_618.
- H+ [extracellular space] + L-Histidine [extracellular space] -> H+ [cytosol] + L-Histidine [cytosol]. L histidine reversible transport via proton symport, encoded by k141_733_472.
- 4-Amino-5-hydroxymethyl-2-methylpyrimidine [extracellular space] + ATP [cytosol] + H2O [cytosol] -> 4-Amino-5-hydroxymethyl-2-methylpyrimidine [cytosol] + ADP [cytosol] + H+ [cytosol] + Phosphate [cytosol]. Hydroxymethl pyrimidine phosphate ABC transport, encoded by k141_692_404.
- 4-Hydroxyphenylacetate [extracellular space] + H+ [extracellular space] -> 4-Hydroxyphenylacetate [cytosol] + H+ [cytosol]. Ydroxyphenylacetate transport in via proton symporter, encoded by k141_338_240.
- H+ [extracellular space] + Hydroquinone [extracellular space] <-> H+ [cytosol] + Hydroquinone [cytosol]. Hydroquinone transport inout via proton symport, no gene assigned.
- ATP [cytosol] + H2O [cytosol] + L-Isoleucine [extracellular space] -> ADP [cytosol] + H+ [cytosol] + L-Isoleucine [cytosol] + Phosphate [cytosol]. L-isoleucine transport via ABC system, encoded by k141_692_231 or k141_692_415 or k141_733_224 or k141_733_225 or (k141_287_64 and k141_287_65 and k141_287_66 and k141_287_67).
- H+ [extracellular space] + L-Isoleucine [extracellular space] -> H+ [cytosol] + L-Isoleucine [cytosol]. L isoleucine reversible transport via proton symport, encoded by k141_361_96.
- ATP [cytosol] + H2O [cytosol] + Myo-Inositol [extracellular space] -> ADP [cytosol] + H+ [cytosol] + Myo-Inositol [cytosol] + Phosphate [cytosol]. Inositol transport in via ABC transport, encoded by k141_733_159 and k141_733_164.
- H+ [extracellular space] + Myo-Inositol [extracellular space] -> H+ [cytosol] + Myo-Inositol [cytosol]. Inositol transport in via proton symport, encoded by k141_338_143 or k141_493_148 or k141_493_34.
- H+ [extracellular space] + Inosine [extracellular space] -> H+ [cytosol] + Inosine [cytosol]. Inosine transport in via proton symport, encoded by k141_733_686.
- ATP [cytosol] + H2O [cytosol] + Isethionate [extracellular space] -> ADP [cytosol] + H+ [cytosol] + Isethionate [cytosol] + Phosphate [cytosol]. Isethionate transport via ABC system, encoded by k141_361_127 and k141_692_246.
- ATP [cytosol] + H2O [cytosol] + Lactose [extracellular space] -> ADP [cytosol] + H+ [cytosol] + Lactose [cytosol] + Phosphate [cytosol]. Lactose transport via ABC system (import), encoded by k141_160_81 or (k141_160_100 and k141_733_159) or (k141_287_69 and k141_287_70).
- ATP [cytosol] + H2O [cytosol] + L-Leucine [extracellular space] -> ADP [cytosol] + H+ [cytosol] + L-Leucine [cytosol] + Phosphate [cytosol]. L-leucine transport via ABC system, encoded by k141_692_231 or k141_692_415 or k141_733_224 or k141_733_225 or (k141_287_64 and k141_287_65 and k141_287_66 and k141_287_67).
- L-Leucine [periplasm] + Sodium [periplasm] <-> L-Leucine [cytosol] + Sodium [cytosol]. L-leucine transport in via sodium symport, encoded by k141_361_96.